Organism: Escherichia coli IAI39
Category: Metabolite Pathway / Metabolic
Propagated by homology from SMP0000853

Description:
The biosynthesis of glutathione starts with the introduction of L-glutamic acid through either a glutamate:sodium symporter, glutamate / aspartate : H+ symporter GltP or a glutamate / aspartate ABC transporter. Once in the cytoplasm, L-glutamice acid reacts with L-cysteine through an ATP glutamate-cysteine ligase resulting in gamma-glutamylcysteine. This compound reacts which Glycine through an ATP driven glutathione synthetase thus catabolizing Glutathione. This compound is metabolized through a spontaneous reaction with an oxidized glutaredoxin resulting in a reduced glutaredoxin and an oxidized glutathione. This compound is reduced by a NADPH glutathione reductase resulting in a glutathione. Glutathione can then be degraded into various different glutathione containing compounds by reacting with a napthalene or Bromobenzene-2,3-oxide through a glutathione S-transferase.

References:
PMID 2872655, PMID 9205837, PMID 9278503, PMID 3521741, PMID 8041620, PMID 7798255, PMID 9097039, PMID 6393055, PMID 16738553, PMID 8905232

Pathway: Glutathione Metabolism (SMP0449040)